One subsystem of Path2Models BMID000000140927, a genome-scale metabolic model of Streptococcus pyogenes serotype M2 (strain MGAS10270): 11 reactions and 22 genes.
The model assigns no subsystems; reactions are grouped by the KEGG pathway of their KEGG reaction, so a group may be only a fragment of its pathway. Arrows are two-way because the pipeline did not curate directions.

reaction | equation | compartment | EC | gene rule | PMID
D-Ribulose-5-phosphate 3-epimerase | D-xylulose 5-phosphate(2-) <-> D-ribulose 5-phosphate(2-) | intracellular | 5.1.3.1 | MGAS10270_Spy0224 or MetaCyc_GHYF_270_MONOMER | -
3-dehydro-L-gulonate-6-phosphate carboxy-lyase | H(+) + 3-dehydro-L-gulonate 6-phosphate <-> L-xylulose 5-phosphate(2-) + CO(2) | intracellular | 4.1.1.85 | MGAS10270_Spy0153 or MetaCyc_GHYF_200_MONOMER | -
L-ribulose-5-phosphate 3-epimerase | L-xylulose 5-phosphate(2-) <-> L-ribulose 5-phosphate(2-) | intracellular | 5.-.-.-, 5.1.3.1, 5.1.3.22 | MGAS10270_Spy0154 or MetaCyc_GHYF_201_MONOMER | -
L-ribulose-5-phosphate 4-epimerase | D-xylulose 5-phosphate(2-) <-> L-ribulose 5-phosphate(2-) | intracellular | 5.1.3.4 | MGAS10270_Spy0155 or MetaCyc_GHYF_202_MONOMER | -
beta-D-glucuronoside glucuronosohydrolase | acceptor beta-D-glucuronoside + H2O <-> D-glucopyranuronate + a primary alcohol | intracellular | 3.2.1.31 | MGAS10270_Spy1174 | -
D-glucuronate aldose-ketose-isomerase | D-glucopyranuronate <-> D-fructuronate | intracellular | 5.3.1.12 | MGAS10270_Spy1171 | -
UTP:alpha-D-glucose-1-phosphate uridylyltransferase | H(+) + diphosphate(3-) + UDP-D-glucose(2-) <-> H(+) + UTP (3-) + alpha-D-glucose 1-phosphate(2-) | intracellular | 2.7.7.9 | MGAS10270_Spy0192 or MGAS10270_Spy1973 or MetaCyc_GHYF_239_MONOMER or MetaCyc_GHYF_2050_MONOMER | -
UDP-glucose:NAD+ 6-oxidoreductase | H2O + UDP-D-glucose(2-) + 2 NAD(+) <-> 3 H(+) + 2 NADH(2-) + UDP-alpha-D-glucuronate(3-) | intracellular | 1.1.1.22 | MGAS10270_Spy0450 or MGAS10270_Spy1971 or MGAS10270_Spy1972 or MetaCyc_GHYF_501_MONOMER or MetaCyc_GHYF_2048_MONOMER or MetaCyc_GHYF_2049_MONOMER | -
D-mannonate hydro-lyase | H2O + 2-dehydro-3-deoxy-D-gluconate <-> D-mannonate | intracellular | 4.2.1.8 | MGAS10270_Spy1170 or MetaCyc_GHYF_1225_MONOMER | -
D-Galacturonate aldose-ketose-isomerase | D-Tagaturonate <-> alpha-D-galacturonate | intracellular | 5.3.1.12 | MGAS10270_Spy1171 | -
D-altronate hydro-lyase (2-dehydro-3-deoxy-D-gluconate-forming) | H2O + 2-dehydro-3-deoxy-D-gluconate <-> D-altronate | intracellular | 4.2.1.7 | - | -

Subsystem: Pentose and glucuronate interconversions